One subsystem of KBase model GCF_000747315.1, a genome-scale metabolic model of Corynebacterium ureicelerivorans: 10 reactions.
The model file names no subsystems; reactions are grouped by the subsystem or pathway that their identifiers have in BiGG, VMH, KEGG or MetaCyc, so a group may be only a fragment of its pathway.

reaction | equation | compartment | EC | gene rule | PMID
LPS heptose kinase I (LPS core synthesis) | ATP + heptosyl-heptosyl-kdo2-lipidA → ADP + 4 H+ + phospho-heptosyl-heptosyl-kdo2-lipidA | cytosol | - | - | -
heptosyltransferase III (LPS core synthesis) | ADP-L-glycero-D-manno-heptose + phospho-heptosyl-heptosyl-kdo2-lipidA → ADP + heptosyl-phospho-heptosyl-heptosyl-kdo2-lipidA | cytosol | - | - | -
LPS heptose kinase II (LPS core synthesis) | ATP + heptosyl-phospho-heptosyl-heptosyl-kdo2-lipidA → ADP + H+ + phospho-heptosyl-phospho-heptosyl-heptosyl-kdo2-lipidA | cytosol | - | - | -
3-deoxy-D-manno-octulosonic acid transferase III (LPS core biosynthesis) | CMP-KDO + phospho-heptosyl-phospho-heptosyl-heptosyl-kdo2-lipidA → CMP + H+ + kdo-phospho-heptosyl-phospho-heptosyl-heptosyl-kdo2-lipidA | cytosol | - | - | -
rhamnosyltransferase I (LPS core biosynthesis) | 4 H+ + dTDP-rhamnose + kdo-phospho-heptosyl-phospho-heptosyl-heptosyl-kdo2-lipidA → dTDP + inner core oligosaccharide lipid A | cytosol | - | - | -
glucosyltransferase I (LPS core synthesis) | UDP-glucose + inner core oligosaccharide lipid A → UDP + 4 H+ + glucosyl-inner core oligosaccharide lipid A | cytosol | - | - | -
galactosyltransferase I (LPS core synthesis) | UDP-glucose + glucosyl-inner core oligosaccharide lipid A → UDP + galactosyl-glucosyl-inner core oligosaccharide lipid A | cytosol | - | - | -
glucosyltransferase II (LPS core synthesis) | UDP-glucose + galactosyl-glucosyl-inner core oligosaccharide lipid A → UDP + glucosyl-galactosyl-glucosyl-inner core oligosaccharide lipid A | cytosol | - | - | -
glucosyltransferase III (LPS core synthesis) | UDP-glucose + glucosyl-galactosyl-glucosyl-inner core oligosaccharide lipid A → UDP + glucosyl-glucosyl-galactosyl-glucosyl-inner core oligosaccharide lipid A | cytosol | - | - | -
heptosyltransferase IV (LPS core synthesis) | ADP-L-glycero-D-manno-heptose + glucosyl-glucosyl-galactosyl-glucosyl-inner core oligosaccharide lipid A → ADP + core oligosaccharide lipid A | cytosol | - | - | -

Subsystem: Lipopolysaccharide Biosynthesis / Recycling